Glycine, serine and threonine metabolism in an organism or community that the file does not name
Subsystem of bin89.mdl (vicru93/Community-scale-metabolic-modelling-in-AD), a genome-scale metabolic model of an organism or community that the file does not name. It holds 16 reactions and 29 genes.
The model file names no subsystems; reactions are grouped by the subsystem or pathway that their identifiers have in BiGG, VMH, KEGG or MetaCyc, so a group may be only a fragment of its pathway.

1. ATP:L-aspartate 4-phosphotransferase (rxn00337_c0), EC 2.7.2.4
   ATP + L-Aspartate <=> ADP + 4-Phospho-L-aspartate  (cytosol)
   Genes: bin89.fa_assembly.RAST.CDS.1061_mRNA and bin89.fa_assembly.RAST.CDS.1061

2. L-Aspartate-4-semialdehyde:NADP+ oxidoreductase (phosphorylating) (rxn01643_c0), EC 1.2.1.11
   NADPH + H+ + 4-Phospho-L-aspartate => NADP + Phosphate + L-Aspartate4-semialdehyde  (cytosol)
   Genes: bin89.fa_assembly.RAST.CDS.1153_mRNA and bin89.fa_assembly.RAST.CDS.1153

3. L-threonine ammonia-lyase (2-oxobutanoate-forming) (rxn00737_c0), EC 4.3.1.19
   L-Threonine => NH3 + 2-Oxobutyrate  (cytosol)
   Genes: bin89.fa_assembly.RAST.CDS.626

4. 3-Phospho-D-glycerate:NAD+ 2-oxidoreductase (rxn01101_c0), EC 1.1.1.95
   NAD + 3-Phosphoglycerate <=> NADH + H+ + 3-Phosphonooxypyruvate  (cytosol)
   Genes: bin89.fa_assembly.RAST.CDS.3187 and bin89.fa_assembly.RAST.CDS.1985_mRNA and bin89.fa_assembly.RAST.CDS.3187_mRNA and bin89.fa_assembly.RAST.CDS.705 and bin89.fa_assembly.RAST.CDS.1985 and bin89.fa_assembly.RAST.CDS.705_mRNA

5. 3-Phosphoserine:2-oxoglutarate aminotransferase (rxn02914_c0), EC 2.6.1.52
   2-Oxoglutarate + phosphoserine <=> L-Glutamate + 3-Phosphonooxypyruvate  (cytosol)
   Genes: bin89.fa_assembly.RAST.CDS.2889 and bin89.fa_assembly.RAST.CDS.2889_mRNA

6. L-Threonine:NAD+ oxidoreductase (rxn01068_c0), EC 1.1.1.103
   NAD + L-Threonine <=> NADH + H+ + L-2-Amino-acetoacetate  (cytosol)
   Genes: bin89.fa_assembly.RAST.CDS.3079

7. D-serine ammonia-lyase (rxn00166_c0), EC 4.3.1.18
   D-Serine => NH3 + Pyruvate  (cytosol)
   Genes: bin89.fa_assembly.RAST.CDS.2132

8. L-threonine acetaldehyde-lyase (glycine-forming) (rxn00541_c0), EC 4.1.2.5
   L-Threonine <=> Glycine + Acetaldehyde  (cytosol)
   Genes: bin89.fa_assembly.RAST.CDS.1663 and bin89.fa_assembly.RAST.CDS.1663_mRNA

9. 5,10-Methylenetetrahydrofolate:glycine hydroxymethyltransferase (rxn00692_c0), EC 2.1.2.1
   H2O + Glycine + 5-10-Methylenetetrahydrofolate <=> L-Serine + Tetrahydrofolate  (cytosol)
   Genes: bin89.fa_assembly.RAST.CDS.862 and bin89.fa_assembly.RAST.CDS.862_mRNA

10. L-serine ammonia-lyase (rxn00165_c0), EC 4.3.1.17, 4.3.1.19
   L-Serine => NH3 + Pyruvate  (cytosol)
   Genes: bin89.fa_assembly.RAST.CDS.626

11. S-aminomethyldihydrolipoylprotein:(6S)-tetrahydrofolate aminomethyltransferase (ammonia-forming) (rxn06600_c0), EC 2.1.2.10
   Tetrahydrofolate + S-Aminomethyldihydrolipoylprotein => NH3 + 5-10-Methylenetetrahydrofolate + Dihydrolipolprotein  (cytosol)
   Genes: bin89.fa_assembly.RAST.CDS.889_mRNA and bin89.fa_assembly.RAST.CDS.889

12. dihydrolipoylprotein:NAD+ oxidoreductase (rxn06493_c0), EC 1.8.1.4
   NAD + Dihydrolipolprotein <=> NADH + H+ + Lipoylprotein  (cytosol)
   Genes: bin89.fa_assembly.RAST.CDS.1340_mRNA and bin89.fa_assembly.RAST.CDS.1340

13. glycine:lipoylprotein oxidoreductase (decarboxylating and acceptor-aminomethylating) (rxn06377_c0), EC 1.4.4.2
   Glycine + H+ + Lipoylprotein => CO2 + S-Aminomethyldihydrolipoylprotein  (cytosol)
   Genes: bin89.fa_assembly.RAST.CDS.2345 and bin89.fa_assembly.RAST.CDS.2345_mRNA

14. L-Allothreonine acetaldehyde-lyase (rxn04142_c0), EC 4.1.2.5, 4.1.2.48, 4.1.2.49
   L-Allothreonine <=> Glycine + Acetaldehyde  (cytosol)
   Genes: bin89.fa_assembly.RAST.CDS.1663 and bin89.fa_assembly.RAST.CDS.1663_mRNA

15. Acetyl-CoA:glycine C-acetyltransferase (rxn00274_c0), EC 2.3.1.29
   Acetyl-CoA + Glycine => CoA + L-2-Amino-acetoacetate  (cytosol)
   Genes: bin89.fa_assembly.RAST.CDS.2724_mRNA and bin89.fa_assembly.RAST.CDS.2724 and bin89.fa_assembly.RAST.CDS.1882_mRNA and bin89.fa_assembly.RAST.CDS.1882

16. Succinyl-CoA:glycine C-succinyl-transferase(decarboxylating) (rxn00599_c0), EC 2.3.1.37
   Glycine + H+ + Succinyl-CoA => CoA + CO2 + 5-Aminolevulinate  (cytosol)